Citric acid cycle in Parabacteroides merdae ATCC 43184
Subsystem of AGORA2 Parabacteroides merdae ATCC 43184, a genome-scale metabolic model of Parabacteroides merdae ATCC 43184, version 2.01. It holds 17 reactions and 20 genes.
Reactions are grouped by the subsystem they have in other AGORA2 strains.

1. aconitase (half-reaction A, Citrate hydro-lyase), EC 4.2.1.3
   Citrate <=> cis-Aconitate + H2O  (cytoplasm)
   Genes: 411477.4.peg.2545

2. aconitase (half-reaction B, Isocitrate hydro-lyase), EC 4.2.1.3
   cis-Aconitate + H2O <=> Isocitrate  (cytoplasm)
   Genes: 411477.4.peg.2545

3. Isocitrate Dehydrogenase (NADP), EC 1.1.1.42
   Isocitrate + NADP+ => 2-Oxoglutarate + CO2 + NADPH  (cytoplasm)
   Genes: 411477.4.2546_7.peg

4. 2-oxoglutarate synthase (rev), EC 1.2.7.3
   CO2 + Reduced ferredoxin + Succinyl-CoA <=> 2-Oxoglutarate + CoA + Oxidized ferredoxin + H+  (cytoplasm)
   Genes: 411477.4.2766_14.peg or 411477.4.2767_15.peg or 411477.4.847_16.peg or 411477.4.848_14.peg or 411477.4.850_15.peg or 411477.4.851_17.peg

5. Oxaloacetate synthase, reversible, EC 2.3.3.1, 2.3.3.3, 4.1.3.7
   Citrate + CoA + H+ <=> Acetyl-CoA + H2O + Oxaloacetate  (cytoplasm)
   Genes: 411477.4.2547.peg

6. Malate Dehydrogenase, EC 1.1.1.299, 1.1.1.37
   L-malate + NAD+ <=> H+ + NADH + Oxaloacetate  (cytoplasm)
   Genes: 411477.4.1946_38.peg or 411477.4.3150_38.peg

7. phosphoenolpyruvate carboxykinase, EC 4.1.1.49
   ATP + Oxaloacetate => ADP + CO2 + Phosphoenolpyruvate  (cytoplasm)
   Genes: 411477.4.2771_20.peg

8. pyruvate carboxylase, EC 6.4.1.1
   ATP + Bicarbonate + Pyruvate => ADP + H+ + Oxaloacetate + phosphate  (cytoplasm)
   Genes: 411477.4.peg.3037 or 411477.4.peg.880

9. succinate dehyrdogenase, EC 1.3.99.1
   FADH2 + Ubiquinone-8 <=> FAD + Ubiquinol-8  (cytoplasm)
   Genes: 411477.4.peg.116 and 411477.4.peg.117

10. fumarate reductase, EC 1.3.99.1
   Fumarate + Menaquinol 8 => Menaquinone 8 + Succinate  (cytoplasm)
   Genes: 411477.4.116_23.peg or 411477.4.117_22.peg or 411477.4.118_25_32.peg

11. succinate dehydrogenase (irreversible) (menaquinone8)
   Menaquinone 8 + Succinate => Fumarate + Menaquinol 8  (cytoplasm)
   Genes: 411477.4.118_25_32.peg

12. fumarate reductase, EC 1.3.99.1
   2-Demethylmenaquinol 8 + Fumarate => 2-Demethylmenaquinone 8 + Succinate  (cytoplasm)
   Genes: 411477.4.116_23.peg or 411477.4.117_22.peg or 411477.4.118_25_32.peg

13. succinate dehydrogenase, EC 1.3.5.2
   FAD + Succinate <=> FADH2 + Fumarate  (cytoplasm)
   Genes: 411477.4.peg.116 and 411477.4.peg.117

14. fumarate reductase, EC 1.3.99.1
   Fumarate + Ubiquinol-8 => Ubiquinone-8 + Succinate  (cytoplasm)

15. succinate dehydrogenase (irreversible), EC 1.3.5.2
   Ubiquinone-8 + Succinate => Fumarate + Ubiquinol-8  (cytoplasm)
   Genes: 411477.4.118_25_32.peg

16. Fumarase, EC 4.2.1.2
   Fumarate + H2O <=> L-malate  (cytoplasm)
   Genes: 411477.4.984_34.peg

17. succinyl-CoA synthetase (ADP-forming), EC 6.2.1.5
   ATP + CoA + Succinate <=> ADP + phosphate + Succinyl-CoA  (cytoplasm)